Transport in Bradyrhizobium sp.
Subsystem of KBase model GCF_900011245.1, a genome-scale metabolic model of Bradyrhizobium sp.. It holds 56 reactions and 83 genes.
The model file names no subsystems; reactions are grouped by the subsystem or pathway that their identifiers have in BiGG, VMH, KEGG or MetaCyc, so a group may be only a fragment of its pathway.

1. Transport of dicarboxylates, extracellular, EC 2.A.56.-.-
   H+ [extracellular space] + Fumarate [extracellular space] <=> H+ [cytosol] + Fumarate [cytosol]
   Genes: (BN2626_RS09365 and BN2626_RS23080 and BN2626_RS08960 and BN2626_RS33980 and BN2626_RS24845 and BN2626_RS09120 and BN2626_RS25395 and BN2626_RS27125 and BN2626_RS34685) or (BN2626_RS26670 and BN2626_RS03655 and BN2626_RS21080)

2. Transport of succinate, extracellular, EC 2.A.56.-.-
   Succinate [extracellular space] + H+ [extracellular space] <=> Succinate [cytosol] + H+ [cytosol]
   Genes: (BN2626_RS09365 and BN2626_RS23080 and BN2626_RS08960 and BN2626_RS33980 and BN2626_RS24845 and BN2626_RS09120 and BN2626_RS25395 and BN2626_RS27125 and BN2626_RS34685) or (BN2626_RS26670 and BN2626_RS03655 and BN2626_RS21080)

3. L-methionine R-oxide transport via ABC system
   H2O [cytosol] + ATP [cytosol] + L-methionine R-oxide [extracellular space] => ADP [cytosol] + Phosphate [cytosol] + H+ [cytosol] + L-methionine R-oxide [cytosol]
   Genes: BN2626_RS34020 and BN2626_RS23180

4. Lead (Pb+2) ABC transporter
   H2O [cytosol] + ATP [cytosol] + Pb [cytosol] => ADP [cytosol] + Phosphate [cytosol] + H+ [cytosol] + Pb [extracellular space]
   Genes: BN2626_RS00710 and BN2626_RS22215

5. oligopeptide-transporting ATPase, EC 3.6.3.23, 3.A.1.5.-
   H2O [cytosol] + ATP [cytosol] + L-alanylglycine [extracellular space] => ADP [cytosol] + Phosphate [cytosol] + H+ [cytosol] + L-alanylglycine [cytosol]
   Genes: (BN2626_RS16010 and BN2626_RS06745) or (BN2626_RS16015 and BN2626_RS34895 and BN2626_RS06750) or BN2626_RS15185 or BN2626_RS23970

6. Dipeptide transport via ABC system (ala-thr), EC 3.A.1.5.-
   H2O [cytosol] + ATP [cytosol] + ala-L-Thr-L [extracellular space] => ADP [cytosol] + Phosphate [cytosol] + H+ [cytosol] + ala-L-Thr-L [cytosol]
   Genes: (BN2626_RS16010 and BN2626_RS06745) or (BN2626_RS34895 and BN2626_RS06750 and BN2626_RS16015) or BN2626_RS15185 or BN2626_RS23970

7. phosphate ABC transporter permease protein
   PPi [cytosol] + H+ [cytosol] => PPi [extracellular space] + H+ [extracellular space]
   Genes: BN2626_RS04950 or BN2626_RS08080

8. Dipeptide transport via ABC system (ala-glu), EC 3.A.1.5.-
   H2O [cytosol] + ATP [cytosol] + ala-L-glu-L [extracellular space] => ADP [cytosol] + Phosphate [cytosol] + H+ [cytosol] + ala-L-glu-L [cytosol]
   Genes: (BN2626_RS16010 and BN2626_RS06745) or (BN2626_RS34895 and BN2626_RS06750 and BN2626_RS16015) or BN2626_RS15185 or BN2626_RS23970

9. oligopeptide-transporting ATPase, EC 3.6.3.23, 3.A.1.5.-
   H2O [cytosol] + ATP [cytosol] + Cys-Gly [extracellular space] => ADP [cytosol] + Phosphate [cytosol] + H+ [cytosol] + Cys-Gly [cytosol]
   Genes: (BN2626_RS16010 and BN2626_RS06745) or (BN2626_RS16015 and BN2626_RS34895 and BN2626_RS06750) or BN2626_RS15185 or BN2626_RS23970

10. Ammonia transport via diffusion
   NH3 [extracellular space] <=> NH3 [cytosol]
   Genes: BN2626_RS01150 and BN2626_RS01125

11. nickel transport via ABC system, EC 3.6.3.24, 7.2.2.i
   H2O [cytosol] + ATP [cytosol] + Ni2+ [extracellular space] => ADP [cytosol] + Phosphate [cytosol] + H+ [cytosol] + Ni2+ [cytosol]
   Genes: BN2626_RS23220

12. hexanesulfonate transport via ABC system
   H2O [cytosol] + ATP [cytosol] + hexanesulfonate [extracellular space] => ADP [cytosol] + Phosphate [cytosol] + H+ [cytosol] + hexanesulfonate [cytosol]
   Genes: BN2626_RS35235 and BN2626_RS35240

13. oligopeptide-transporting ATPase, EC 3.6.3.23, 3.A.1.5.-
   H2O [cytosol] + ATP [cytosol] + Gly-Met [extracellular space] => ADP [cytosol] + Phosphate [cytosol] + H+ [cytosol] + Gly-Met [cytosol]
   Genes: (BN2626_RS16010 and BN2626_RS06745) or (BN2626_RS16015 and BN2626_RS34895 and BN2626_RS06750) or BN2626_RS15185 or BN2626_RS23970

14. cytochrome oxidase bo3 (ubiquinol-8: 2.5 protons)
   0.5 O2 [cytosol] + 2.5 H+ [cytosol] + Ubiquinol-8 [cytosol] => H2O [cytosol] + 2.5 H+ [extracellular space] + Ubiquinone-8 [cytosol]
   Genes: (BN2626_RS03085 and BN2626_RS09520) or (BN2626_RS03075 and BN2626_RS09510) or (BN2626_RS09505 and BN2626_RS03070) or (BN2626_RS09515 and BN2626_RS03080) or (BN2626_RS34725 and BN2626_RS34720) or BN2626_RS01685 or (BN2626_RS11180 and BN2626_RS11185)

15. oligopeptide-transporting ATPase, EC 3.6.3.23, 3.A.1.5.-
   H2O [cytosol] + ATP [cytosol] + ala-L-asp-L [extracellular space] => ADP [cytosol] + Phosphate [cytosol] + H+ [cytosol] + ala-L-asp-L [cytosol]
   Genes: (BN2626_RS16010 and BN2626_RS06745) or (BN2626_RS34895 and BN2626_RS06750 and BN2626_RS16015) or BN2626_RS15185 or BN2626_RS23970

16. Gly-Phe ABC transporters, EC 3.A.1.5.-
   H2O [cytosol] + ATP [cytosol] + Gly-Phe [extracellular space] => ADP [cytosol] + Phosphate [cytosol] + H+ [cytosol] + Gly-Phe [cytosol]
   Genes: (BN2626_RS16010 and BN2626_RS06745) or (BN2626_RS34895 and BN2626_RS06750 and BN2626_RS16015) or BN2626_RS15185 or BN2626_RS23970

17. Gly-Cys ABC transporters, EC 3.A.1.5.-
   H2O [cytosol] + ATP [cytosol] + Gly-Cys [extracellular space] => ADP [cytosol] + Phosphate [cytosol] + H+ [cytosol] + Gly-Cys [cytosol]
   Genes: (BN2626_RS16010 and BN2626_RS06745) or (BN2626_RS16015 and BN2626_RS34895 and BN2626_RS06750) or BN2626_RS15185 or BN2626_RS23970

18. oligopeptide-transporting ATPase, EC 3.6.3.23, 3.A.1.5.-
   H2O [cytosol] + ATP [cytosol] + Gly-Gln [extracellular space] => ADP [cytosol] + Phosphate [cytosol] + H+ [cytosol] + Gly-Gln [cytosol]
   Genes: (BN2626_RS16010 and BN2626_RS06745) or (BN2626_RS16015 and BN2626_RS34895 and BN2626_RS06750) or BN2626_RS15185 or BN2626_RS23970

19. monosaccharide-transporting ATPase, EC 3.6.3.17
   H2O [cytosol] + ATP [cytosol] + Thyminose [extracellular space] => ADP [cytosol] + Phosphate [cytosol] + H+ [cytosol] + Thyminose [cytosol]
   Genes: BN2626_RS06380 and BN2626_RS06360 and BN2626_RS06355 and BN2626_RS06350

20. Arsenate transporter
   Arsenate [cytosol] => Arsenate [extracellular space]
   Genes: BN2626_RS30875

21. Inorganic phosphate transporter, EC 2.A.20.-.-
   Phosphate [cytosol] + H+ [cytosol] => Phosphate [extracellular space] + H+ [extracellular space]
   Genes: BN2626_RS04950 or BN2626_RS08080

22. ZN2t4
   Zn2+ [cytosol] + H+ [extracellular space] + K+ [extracellular space] <=> Zn2+ [extracellular space] + H+ [cytosol] + K+ [cytosol]
   Genes: BN2626_RS22200 and BN2626_RS31660 and BN2626_RS32135

23. Gly-Try ABC transporters, EC 3.A.1.5.-
   H2O [cytosol] + ATP [cytosol] + Gly-Tyr [extracellular space] => ADP [cytosol] + Phosphate [cytosol] + H+ [cytosol] + Gly-Tyr [cytosol]
   Genes: (BN2626_RS16010 and BN2626_RS06745) or (BN2626_RS16015 and BN2626_RS34895 and BN2626_RS06750) or BN2626_RS15185 or BN2626_RS23970

24. Proton sodium antiport
   H+ [cytosol] + Na+ [extracellular space] <=> H+ [extracellular space] + Na+ [cytosol]
   Genes: BN2626_RS10225 or BN2626_RS09785 or (BN2626_RS35135 and BN2626_RS19110 and BN2626_RS16275) or (BN2626_RS35135 and BN2626_RS19110 and BN2626_RS16275)

25. D-glucarate transport via proton symport, reversible, EC 2.A.3.1.-
   H+ [extracellular space] + D-Glucarate [extracellular space] <=> H+ [cytosol] + D-Glucarate [cytosol]
   Genes: BN2626_RS28035

26. cobalt transport in/out via permease (no H+)
   Co2+ [cytosol] <=> Co2+ [extracellular space]
   Genes: BN2626_RS28775 and BN2626_RS07000 and BN2626_RS05355 and BN2626_RS10185

27. L-methionine S-oxide transport via ABC system
   H2O [cytosol] + ATP [cytosol] + L-Methionine S-oxide [extracellular space] => ADP [cytosol] + Phosphate [cytosol] + H+ [cytosol] + L-Methionine S-oxide [cytosol]
   Genes: BN2626_RS34020 and BN2626_RS23180

28. chlorideion transport out via diffusion
   Cl- [cytosol] <=> Cl- [extracellular space]
   Genes: BN2626_RS30405 and BN2626_RS09885 and BN2626_RS26330

29. Transport of a-ketoglutarate, extracellular, EC 2.A.1.6.-
   2-Oxoglutarate [extracellular space] + H+ [extracellular space] <=> 2-Oxoglutarate [cytosol] + H+ [cytosol]
   Genes: BN2626_RS08630

30. oligopeptide-transporting ATPase, EC 3.6.3.23, 3.A.1.5.-
   H2O [cytosol] + ATP [cytosol] + Ala-Leu [extracellular space] => ADP [cytosol] + Phosphate [cytosol] + H+ [cytosol] + Ala-Leu [cytosol]
   Genes: (BN2626_RS16010 and BN2626_RS06745) or (BN2626_RS34895 and BN2626_RS06750 and BN2626_RS16015) or BN2626_RS15185 or BN2626_RS23970

31. nitrate-transporting ATPase, EC 3.6.3.26, 7.3.2.e
   H2O [cytosol] + ATP [cytosol] + Nitrate [extracellular space] => ADP [cytosol] + Phosphate [cytosol] + H+ [cytosol] + Nitrate [cytosol]
   Genes: BN2626_RS35245

32. nitrate transport in via proton symport
   H+ [extracellular space] + Nitrate [extracellular space] <=> H+ [cytosol] + Nitrate [cytosol]
   Genes: BN2626_RS29570 and BN2626_RS24750 and BN2626_RS09055

33. cadminum transport out via antiport
   H+ [extracellular space] + K+ [extracellular space] + Cd2+ [cytosol] <=> H+ [cytosol] + K+ [cytosol] + Cd2+ [extracellular space]
   Genes: BN2626_RS22200 and BN2626_RS32135 and BN2626_RS31660

34. cysteate transport via ABC system
   H2O [cytosol] + ATP [cytosol] + L-Cysteate [extracellular space] => ADP [cytosol] + Phosphate [cytosol] + H+ [cytosol] + L-Cysteate [cytosol]
   Genes: BN2626_RS35235 and BN2626_RS35240

35. oligopeptide-transporting ATPase, EC 3.6.3.23
   H2O [cytosol] + ATP [cytosol] + gly-asp-L [extracellular space] => ADP [cytosol] + Phosphate [cytosol] + H+ [cytosol] + gly-asp-L [cytosol]
   Genes: (BN2626_RS16010 and BN2626_RS06745) or (BN2626_RS34895 and BN2626_RS06750 and BN2626_RS16015) or BN2626_RS15185 or BN2626_RS23970

36. MOPS transport via ABC system
   H2O [cytosol] + ATP [cytosol] + MOPS [extracellular space] => ADP [cytosol] + Phosphate [cytosol] + H+ [cytosol] + MOPS [cytosol]
   Genes: BN2626_RS35235 and BN2626_RS35240

37. Dipeptide transport via ABC system (gly-pro-L), EC 3.A.1.5.-
   H2O [cytosol] + ATP [cytosol] + gly-pro-L [extracellular space] => ADP [cytosol] + Phosphate [cytosol] + H+ [cytosol] + gly-pro-L [cytosol]
   Genes: (BN2626_RS16010 and BN2626_RS06745) or (BN2626_RS16015 and BN2626_RS34895 and BN2626_RS06750) or BN2626_RS15185 or BN2626_RS23970

38. sulfate transport in via proton symport, EC 2.A.53.-.-
   Sulfate [extracellular space] + H+ [extracellular space] <=> Sulfate [cytosol] + H+ [cytosol]
   Genes: BN2626_RS14220

39. cytochrome-c oxidase (H+/e- = 2), EC 1.9.3.1
   0.5 O2 [cytosol] + 6 H+ [cytosol] + 2 Cytochrome c2+ [cytosol] <=> H2O [cytosol] + 4 H+ [extracellular space] + 2 Cytochrome c3+ [cytosol]
   Genes: BN2626_RS09965 and BN2626_RS09970 and BN2626_RS25615 and BN2626_RS25610 and BN2626_RS19495 and BN2626_RS09960 and BN2626_RS19515 and BN2626_RS25575 and BN2626_RS19490 and BN2626_RS25605

40. D-ribose transport out via ABC system, EC 3.A.1.2.-
   H2O [cytosol] + ATP [cytosol] + D-Ribose [cytosol] => ADP [cytosol] + Phosphate [cytosol] + H+ [cytosol] + D-Ribose [extracellular space]
   Genes: BN2626_RS06380 and BN2626_RS06360 and BN2626_RS06355 and BN2626_RS06350

41. Gly-Leu ABC transporters, EC 3.A.1.5.-
   H2O [cytosol] + ATP [cytosol] + Gly-Leu [extracellular space] => ADP [cytosol] + Phosphate [cytosol] + H+ [cytosol] + Gly-Leu [cytosol]
   Genes: (BN2626_RS16010 and BN2626_RS06745) or (BN2626_RS16015 and BN2626_RS34895 and BN2626_RS06750) or BN2626_RS15185 or BN2626_RS23970

42. Biotin ABC transporter
   H2O [cytosol] + ATP [cytosol] + BIOT [extracellular space] => ADP [cytosol] + Phosphate [cytosol] + H+ [cytosol] + BIOT [cytosol]
   Genes: BN2626_RS03660

43. O2 transport via diffusion
   O2 [extracellular space] <=> O2 [cytosol]

44. Dipeptide transport via ABC system (gly-glu)
   H2O [cytosol] + ATP [cytosol] + gly-glu-L [extracellular space] => ADP [cytosol] + Phosphate [cytosol] + H+ [cytosol] + gly-glu-L [cytosol]
   Genes: (BN2626_RS16010 and BN2626_RS06745) or (BN2626_RS16015 and BN2626_RS34895 and BN2626_RS06750) or BN2626_RS15185 or BN2626_RS23970

45. oligopeptide-transporting ATPase, EC 3.6.3.23, 3.A.1.5.-
   H2O [cytosol] + ATP [cytosol] + Ala-Gln [extracellular space] => ADP [cytosol] + Phosphate [cytosol] + H+ [cytosol] + Ala-Gln [cytosol]
   Genes: (BN2626_RS16010 and BN2626_RS06745) or (BN2626_RS16015 and BN2626_RS34895 and BN2626_RS06750) or BN2626_RS15185 or BN2626_RS23970

46. Uracil permease, EC 2.A.40.-.-
   H+ [extracellular space] + Uracil [extracellular space] <=> H+ [cytosol] + Uracil [cytosol]
   Genes: BN2626_RS21085

47. Dipeptide transport via ABC system (met-ala), EC 3.A.1.5.-
   H2O [cytosol] + ATP [cytosol] + met-L-ala-L [extracellular space] => ADP [cytosol] + Phosphate [cytosol] + H+ [cytosol] + met-L-ala-L [cytosol]
   Genes: (BN2626_RS16010 and BN2626_RS06745) or (BN2626_RS34895 and BN2626_RS06750 and BN2626_RS16015) or BN2626_RS15185 or BN2626_RS23970

48. Dipeptide transport via ABC system (gly-asn), EC 3.A.1.5.-
   H2O [cytosol] + ATP [cytosol] + gly-asn-L [extracellular space] => ADP [cytosol] + Phosphate [cytosol] + H+ [cytosol] + gly-asn-L [cytosol]
   Genes: (BN2626_RS16010 and BN2626_RS06745) or (BN2626_RS16015 and BN2626_RS34895 and BN2626_RS06750) or BN2626_RS15185 or BN2626_RS23970

49. oligopeptide-transporting ATPase, EC 3.6.3.23, 3.A.1.5.-
   H2O [cytosol] + ATP [cytosol] + Ala-His [extracellular space] => ADP [cytosol] + Phosphate [cytosol] + H+ [cytosol] + Ala-His [cytosol]
   Genes: (BN2626_RS16010 and BN2626_RS06745) or (BN2626_RS16015 and BN2626_RS34895 and BN2626_RS06750) or BN2626_RS15185 or BN2626_RS23970

50. Maltose permease MAL31, EC 2.A.56.-.-
   H+ [extracellular space] + L-Malate [extracellular space] <=> H+ [cytosol] + L-Malate [cytosol]
   Genes: BN2626_RS26670 and BN2626_RS03655 and BN2626_RS21080

51. CO2 transporter via diffusion
   CO2 [extracellular space] <=> CO2 [cytosol]

52. transport of 4-hydroxybenzyl alcohol [extraorganism-cytosol](passive)
   4-Hydroxy-benzylalcohol [cytosol] => 4-Hydroxy-benzylalcohol [extracellular space]

53. Copper transport via ABC system
   H2O [cytosol] + ATP [cytosol] + Cu2+ [extracellular space] => ADP [cytosol] + Phosphate [cytosol] + Cu2+ [cytosol] + H+ [cytosol]
   Genes: BN2626_RS09260 and BN2626_RS00710 and BN2626_RS22215

54. Copper-transporting ATPase, EC 3.6.3.-, 3.6.3.4, 3.A.3.-.-
   H2O [cytosol] + ATP [cytosol] + Cu2+ [cytosol] => ADP [cytosol] + Phosphate [cytosol] + Cu2+ [extracellular space] + H+ [cytosol]
   Genes: BN2626_RS09260 and BN2626_RS00710 and BN2626_RS22215

55. Mg2+-importing ATPase, EC 3.6.3.2, 7.2.2.m
   H2O [cytosol] + ATP [cytosol] + Mg [extracellular space] => ADP [cytosol] + Phosphate [cytosol] + H+ [cytosol] + Mg [cytosol]

56. magnesium transport in/out via permease (no H+), EC 1.A.35.-.-
   Mg [cytosol] <=> Mg [extracellular space]
   Genes: BN2626_RS28775 and BN2626_RS07000 and BN2626_RS05355 and BN2626_RS10185